One subsystem of Model Exported from COBRA Toolbox (hongzhonglu/yeast_GEM_multi_omics_analysis), a genome-scale metabolic model of Saccharomyces cerevisiae S288C: 8 reactions and 7 genes.

1. acetylglutamate kinase
   ATP + N-acetyl-L-glutamate -> ADP + N-acetyl-L-gamma-glutamyl phosphate  (cytoplasm)
   Genes: ARG56 [YER069W]

2. N-acetyl-g-glutamyl-phosphate reductase
   H+ + N-acetyl-L-gamma-glutamyl phosphate + NADPH -> 2-acetamido-5-oxopentanoate + NADP(+) + phosphate  (cytoplasm)
   Genes: ARG56 [YER069W]

3. acteylornithine transaminase
   2-acetamido-5-oxopentanoate + L-glutamate -> 2-oxoglutarate + N(2)-acetyl-L-ornithine  (cytoplasm)
   Genes: ARG8 [YOL140W]

4. ornithine transacetylase
   L-glutamate + N(2)-acetyl-L-ornithine -> N-acetyl-L-glutamate + ornithine  (cytoplasm)
   Genes: ARG7 [YMR062C]

5. arginase
   H2O + L-arginine -> ornithine + urea  (cytoplasm)
   Genes: CAR1 [YPL111W]

6. ornithine carbamoyltransferase
   carbamoyl phosphate + ornithine -> H+ + L-citrulline + phosphate  (cytoplasm)
   Genes: ARG3 [YJL088W]

7. argininosuccinate synthase
   ATP + L-aspartate + L-citrulline <-> (N(omega)-L-arginino)succinic acid + AMP + diphosphate + H+  (cytoplasm)
   Genes: ARG1 [YOL058W]
   Note: MetaNetX ID curated (PR #220)

8. argininosuccinate lyase
   (N(omega)-L-arginino)succinic acid <-> fumarate + L-arginine  (cytoplasm)
   Genes: ARG4 [YHR018C]
   Note: MetaNetX ID curated (PR #220)

Subsystem: Arginine biosynthesis